Path2Models BMID000000142731: Starch and sucrose metabolism
Organism: Helicobacter pylori (strain India7)
5 reactions and 4 genes.
The model assigns no subsystems; reactions are grouped by the KEGG pathway of their KEGG reaction, so a group may be only a fragment of its pathway. Arrows are two-way because the pipeline did not curate directions.

reaction | equation | compartment | EC | gene rule | PMID
alpha-D-Glucose 6-phosphate ketol-isomerase | beta-D-fructofuranose 6-phosphate(2-) ⇌ alpha-D-glucose 6-phosphate(2-) | intracellular | 5.3.1.9 | HPIN_05800 | -
alpha-D-Glucose 1-phosphate 1,6-phosphomutase | alpha-D-glucose 6-phosphate(2-) ⇌ alpha-D-glucose 1-phosphate(2-) | intracellular | 5.4.2.10, 5.4.2.2, 5.4.2.5, 5.4.2.6, 5.4.2.8 | HPIN_06730 | -
UTP:alpha-D-glucose-1-phosphate uridylyltransferase | H(+) + diphosphate(3-) + UDP-D-glucose(2-) ⇌ H(+) + UTP (3-) + alpha-D-glucose 1-phosphate(2-) | intracellular | 2.7.7.9 | HPIN_03410 | -
ATP:alpha-D-glucose 6-phosphotransferase | H(+) + alpha-D-glucose 6-phosphate(2-) + ADP ⇌ ATP + alpha-D-glucose | intracellular | 2.7.1.1, 2.7.1.2 | HPIN_05440 | -
alpha-D-Glucose 6-phosphate phosphohydrolase | H2O + alpha-D-glucose 6-phosphate(2-) ⇌ phosphate + alpha-D-glucose | intracellular | 3.1.3.9 | HPIN_05440 | -